Gut microbiome atlas model msp_1979: alpha-Linolenic acid metabolism
Organism: Lachnospiraceae bacterium UBA3273 (metagenomic species pangenome msp_1979)
3 reactions.
The model file names no subsystems; reactions are grouped by the subsystem or pathway that their identifiers have in BiGG, VMH, KEGG or MetaCyc, so a group may be only a fragment of its pathway.

reaction | equation | compartment | EC | gene rule | PMID
rxn07679 | H2O + trans-2-Enoyl-OPC8-CoA -> 3-Hydroxy-OPC8-CoA | cytosol | 4.2.1.17, 4.2.1.74 | - | -
rxn07683 | H2O + trans-2-Enoyl-OPC6-CoA -> 3-Hydroxy-OPC6-CoA | cytosol | 4.2.1.17, 4.2.1.74 | - | -
rxn07687 | H2O + trans-2-Enoyl-OPC4-CoA -> 3-Hydroxy-OPC4-CoA | cytosol | 4.2.1.17, 4.2.1.74 | - | -